Amino sugar and nucleotide sugar metabolism in Bacillus thuringiensis serovar thuringiensis str. IS5056
Subsystem of Path2Models BMID000000142740, a genome-scale metabolic model of Bacillus thuringiensis serovar thuringiensis str. IS5056. It holds 37 reactions and 40 genes.
The model assigns no subsystems; reactions are grouped by the KEGG pathway of their KEGG reaction, so a group may be only a fragment of its pathway. Arrows are two-way because the pipeline did not curate directions.

reaction | equation | compartment | EC | gene rule | PMID
UDP-glucose 4-epimerase | UDP-D-glucose(2-) <=> UDP-alpha-D-galactose | intracellular | 5.1.3.2 | H175_ch0259 or H175_ch0431 or H175_ch5388 or H175_ch5584 | -
UDP-N-acetyl-D-glucosamine 2-epimerase | H2O + UDP-N-acetyl-alpha-D-glucosamine(2-) <=> H(+) + UDP + N-acetyl-alpha-D-mannosamine | intracellular | 3.2.1.-, 3.2.1.183, 5.1.3.14 | H175_ch5313 | -
phosphoenolpyruvate:N-acetyl-D-mannosamine C-(1-carboxyvinyl)transferase (phosphate-hydrolysing, 2-carboxy-2-oxoethyl-forming) | H2O + N-acetyl-alpha-D-mannosamine + phosphoenolpyruvate <=> N-acetylneuraminate + phosphate | intracellular | 2.5.1.56, 4.1.3.19 | H175_328p078 | -
N-Acetyl-D-glucosamine-6-phosphate amidohydrolase | H2O + N-acetyl-D-glucosamine 6-phosphate <=> acetate + 2-ammonio-2-deoxy-D-glucopyranose 6-phosphate(1-) | intracellular | 3.5.1.25 | H175_ch4127 | -
L-glutamine:D-fructose-6-phosphate isomerase (deaminating) | L-glutamine zwitterion + beta-D-fructofuranose 6-phosphate(2-) <=> 2-ammonio-2-deoxy-D-glucopyranose 6-phosphate(1-) + L-glutamate | intracellular | 2.6.1.16 | H175_ch0154 or H175_ch4126 | -
D-glucosamine-6-phosphate aminohydrolase (ketol isomerizing) | H2O + 2-ammonio-2-deoxy-D-glucopyranose 6-phosphate(1-) <=> NH4(+) + beta-D-fructofuranose 6-phosphate(2-) | intracellular | 3.5.99.6 | H175_ch4126 or H175_ch0154 | -
alpha-D-Glucose 6-phosphate ketol-isomerase | beta-D-fructofuranose 6-phosphate(2-) <=> alpha-D-glucose 6-phosphate(2-) | intracellular | 5.3.1.9 | H175_ch4984 | -
Protein-N(pai)-phosphohistidine:sugar N(pai)-phosphotransferase | 2 H(+) + alpha-D-glucose 6-phosphate(2-) + Protein histidine <=> D-glucopyranose + Protein N(pi)-phospho-L-histidine | intracellular | 2.7.1.69 | H175_ch0358 or H175_ch5449 | -
Protein-N(pai)-phosphohistidine:sugar N(pai)-phosphotransferase | 2 H(+) + N-acetyl-beta-muramate 6-phosphate + Protein histidine <=> N-acetylmuramate + Protein N(pi)-phospho-L-histidine | intracellular | 2.7.1.69 | H175_ch5449 | -
Protein-N(pai)-phosphohistidine:sugar N(pai)-phosphotransferase | 2 H(+) + 2-ammonio-2-deoxy-D-glucopyranose 6-phosphate(1-) + Protein histidine <=> 2-ammonio-2-deoxy-D-glucopyranose + Protein N(pi)-phospho-L-histidine | intracellular | 2.7.1.69 | H175_ch4122 | -
Protein-N(pai)-phosphohistidine:sugar N(pai)-phosphotransferase | 2 H(+) + N-acetyl-D-glucosamine 6-phosphate + Protein histidine <=> N-acetyl-D-glucosamine + Protein N(pi)-phospho-L-histidine | intracellular | 2.7.1.69 | H175_ch0425 | -
D-Mannitol:NAD+ 2-oxidoreductase | H2O + chitin <=> N-acetyl-D-glucosamine + chitin | intracellular | 3.2.1.14 | H175_ch0372 or H175_ch3723 | -
[1,4-(N-Acetyl-beta-D-glucosaminyl)]n glycanohydrolase | H2O + chitin <=> N-acetyl-D-glucosaminide + chitin | intracellular | 3.2.1.14 | H175_ch0372 or H175_ch3723 | -
alpha-D-Glucose 1-phosphate 1,6-phosphomutase | alpha-D-glucose 6-phosphate(2-) <=> alpha-D-glucose 1-phosphate(2-) | intracellular | 5.4.2.10, 5.4.2.2, 5.4.2.5, 5.4.2.6, 5.4.2.8 | H175_ch5005 | -
UTP:alpha-D-glucose-1-phosphate uridylyltransferase | H(+) + diphosphate(3-) + UDP-D-glucose(2-) <=> H(+) + UTP (3-) + alpha-D-glucose 1-phosphate(2-) | intracellular | 2.7.7.9 | H175_328p209 or H175_ch5004 or H175_ch5402 | -
CTP:alpha-D-glucose-1-phosphate cytidylyltransferase | H(+) + diphosphate(3-) + CDP-D-glucose(2-) <=> H(+) + CTP(3-) + alpha-D-glucose 1-phosphate(2-) | intracellular | 2.7.7.33 | H175_ch3342 | -
ATP:alpha-D-glucose-1-phosphate adenylyltransferase | H(+) + ATP + alpha-D-glucose 1-phosphate(2-) <=> diphosphate(3-) + ADP-D-glucose | intracellular | 2.7.7.27 | H175_ch4975 or H175_ch4976 | -
GTP:alpha-D-mannose-1-phosphate guanylyltransferase | H(+) + GTP + alpha-D-mannose 1-phosphate(2-) <=> diphosphate(3-) + GDP-alpha-D-mannose | intracellular | 2.7.7.13 | H175_ch4353 | -
GDP:D-mannose-1-phosphate guanylyltransferase | H(+) + GDP-alpha-D-mannose + phosphate <=> H(+) + GDP(2-) + alpha-D-mannose 1-phosphate(2-) | intracellular | 2.7.7.22 | H175_ch4353 | -
D-mannose 6-phosphate 1,6-phosphomutase | alpha-D-mannose 1-phosphate(2-) <=> D-mannopyranose 6-phosphate(2-) | intracellular | 5.4.2.8 | H175_ch4353 | -
D-mannose-6-phosphate aldose-ketose-isomerase | beta-D-fructofuranose 6-phosphate(2-) <=> D-mannopyranose 6-phosphate(2-) | intracellular | 5.3.1.8 | H175_ch5385 or H175_ch5391 | -
UTP:N-acetyl-alpha-D-glucosamine-1-phosphate uridylyltransferase | H(+) + diphosphate(3-) + UDP-N-acetyl-alpha-D-glucosamine(2-) <=> H(+) + UTP (3-) + N-acetyl-alpha-D-glucosamine 1-phosphate(2-) | intracellular | 2.7.7.23 | H175_ch0044 | -
Acetyl-CoA:D-glucosamine-1-phosphate N-acetyltransferase | H(+) + CoA + N-acetyl-alpha-D-glucosamine 1-phosphate(2-) <=> acetyl-CoA(4-) + alpha-D-glucosamine 1-phosphate(1-) | intracellular | 2.3.1.157 | H175_ch0044 | -
acetyl-CoA:D-glucosamine-6-phosphate N-acetyltransferase | H(+) + CoA + N-acetyl-D-glucosamine 6-phosphate <=> acetyl-CoA(4-) + 2-ammonio-2-deoxy-D-glucopyranose 6-phosphate(1-) | intracellular | 2.3.1.4 | H175_ch4127 | -
D-Glucosamine 1-phosphate 1,6-phosphomutase | alpha-D-glucosamine 1-phosphate(1-) <=> 2-ammonio-2-deoxy-D-glucopyranose 6-phosphate(1-) | intracellular | 5.4.2.10, 5.4.2.2 | H175_ch0153 | -
ATP:alpha-D-glucose 6-phosphotransferase | H(+) + alpha-D-glucose 6-phosphate(2-) + ADP <=> ATP + alpha-D-glucose | intracellular | 2.7.1.1, 2.7.1.2 | H175_ch4350 | -
Polyphosphate:D-glucose 6-phosphotransferase | an oligophosphate + alpha-D-glucose <=> an oligophosphate + alpha-D-glucose 6-phosphate(2-) | intracellular | 2.7.1.63 | H175_ch4350 | -
ATP:D-fructose 6-phosphotransferase | H(+) + ADP + beta-D-fructofuranose 6-phosphate(2-) <=> beta-D-fructofuranose + ATP | intracellular | 2.7.1.1, 2.7.1.4 | H175_ch0735 | -
UDP-N-acetyl-D-glucosamine 2-epimerase | UDP-N-acetyl-alpha-D-glucosamine(2-) <=> UDP-N-acetyl-alpha-D-mannosamine | intracellular | 5.1.3.14 | H175_ch5313 | -
UDP-N-acetyl-D-mannosamine:NAD+ 1-oxidoreductase | H2O + 2 NAD(+) + UDP-N-acetyl-alpha-D-mannosamine <=> 3 H(+) + 2 NADH(2-) + UDP-N-acetyl-alpha-D-mannosaminouronate | intracellular | 1.1.1.336 | H175_ch5400 | -
UDP-glucose:NAD+ 6-oxidoreductase | H2O + UDP-D-glucose(2-) + 2 NAD(+) <=> 3 H(+) + 2 NADH(2-) + UDP-alpha-D-glucuronate(3-) | intracellular | 1.1.1.22 | H175_107p028 or H175_328p210 or H175_ch5314 | -
UDP-N-acetylmuramate:NADP+ oxidoreductase | H(+) + NADH(2-) + UDP-N-acetyl-3-O-(1-carboxylatovinyl)-alpha-D-glucosamine <=> UDP-N-acetyl-alpha-D-muramate + NAD(+) | intracellular | 1.1.1.158 | H175_ch3972 or H175_ch5214 | -
UDP-N-acetylmuramate:NADP+ oxidoreductase | H(+) + UDP-N-acetyl-3-O-(1-carboxylatovinyl)-alpha-D-glucosamine + NADPH <=> NADP(+) + UDP-N-acetyl-alpha-D-muramate | intracellular | 1.1.1.158 | H175_ch3972 or H175_ch5214 | -
Phosphoenolpyruvate:UDP-N-acetyl-D-glucosamine 1-carboxyvinyl-transferase | UDP-N-acetyl-alpha-D-glucosamine(2-) + phosphoenolpyruvate <=> UDP-N-acetyl-3-O-(1-carboxylatovinyl)-alpha-D-glucosamine + phosphate | intracellular | 2.5.1.7 | H175_ch5416 or H175_ch5463 | -
N-acetylmuramate 6-phosphate hydro-lyase (N-acetyl-D-glucosamine 6-phosphate forming) | (R)-lactate + N-acetyl-D-glucosamine 6-phosphate <=> N-acetyl-beta-muramate 6-phosphate + H2O | intracellular | 4.2.1.126 | H175_ch0802 | -
CDPglucose 4,6-hydro-lyase | CDP-4-dehydro-6-deoxy-D-glucose(2-) + H2O <=> CDP-D-glucose(2-) | intracellular | 4.2.1.45 | H175_ch3343 | -
phosphoenolpyruvate:N-acetyl-D-mannosamine-6-phosphate C-(1-carboxyvinyl)transferase (phosphate-hydrolysing, 2-carboxy-2-oxoethyl-forming) | N-acetyl-D-mannosamine-6-phosphate + H2O + phosphoenolpyruvate <=> N-acetylneuraminate-9-phosphate + phosphate | intracellular | 2.5.1.56, 2.5.1.57 | H175_328p078 | -

Genes: H175_ch0358, H175_ch5449, H175_ch4984, H175_ch5005, H175_ch4350, H175_328p209, H175_ch5004, H175_ch5402, H175_107p028, H175_328p210, H175_ch5314, H175_ch0735, H175_ch5385, H175_ch5391, H175_ch4353, H175_ch0259, H175_ch0431, H175_ch5388, H175_ch5584, H175_ch0154, H175_ch4126, H175_ch3342, H175_ch4975, H175_ch4976, H175_ch0044, H175_ch5313, H175_ch4127, H175_ch0153, H175_ch5400, H175_ch5416, H175_ch5463, H175_ch3972, H175_ch5214, H175_328p078, H175_ch0802, H175_ch0372, H175_ch3723, H175_ch4122, H175_ch0425, H175_ch3343